AGORA2 Acinetobacter baumannii OIFC189: Benzoate degradation
Organism: Acinetobacter baumannii OIFC189
11 reactions and 18 genes.

- Muconolactone <=> 5-Oxo-4,5-dihydrofuran-2-acetate in the cytosol. 2-Oxo-2,5-dihydrofuran-5-acetate delta3-delat2-isomerase (EC 5.3.3.4), encoded by ACIN5189_RS09620.
- 5-Oxo-4,5-dihydrofuran-2-acetate + H2O => 3-Oxoadipate + H+ in the cytosol. 3-oxoadipate enol-lactone hydrolase (EC 3.1.1.24), encoded by ACIN5189_RS09825 or ACIN5189_RS09645.
- Protocatechuate + O2 => 3-Carboxy-cis,cis-muconate + 2 H+ in the cytosol. protocatechuate 3,4-dioxygenase (EC 1.13.11.3), encoded by ACIN5189_RS09805 or ACIN5189_RS09810.
- 2-Carboxy-2,5-dihydro-5-oxofuran-2-acetate <=> 3-Carboxy-cis,cis-muconate + H+ in the cytosol. 2-Carboxy-2,5-dihydro-5-oxofuran-2-acetate lyase (decyclizing) (EC 5.5.1.2), encoded by ACIN5189_RS09830.
- CoA + 3-Oxoadipyl-CoA => Acetyl-CoA + Succinyl-CoA in the cytosol. 3-oxoadipyl-CoA thiolase (EC 2.3.1.174), no gene assigned.
- benzoate + H+ + NADH + O2 => cis-1,2-dihydroxycyclohexa-3,5-diene-1-carboxylate + NAD+ in the cytosol. benzoate 1,2-dioxygenase (EC 1.14.12.10), encoded by (ACIN5189_RS05905 or ACIN5189_RS08790) or (ACIN5189_RS09695 or ACIN5189_RS05910 or ACIN5189_RS08795).
- cis-1,2-dihydroxycyclohexa-3,5-diene-1-carboxylate + NAD+ => Catechol + CO2 + H+ + NADH in the cytosol. 1,2-dihydrodihydroxybenzoate dehydrogenase (EC 1.3.1.25), encoded by ACIN5189_RS05895.
- Catechol + O2 => cis,cis-Muconate + H+ in the cytosol. catechol 1,2-dioxygenase (EC 1.13.11.1), encoded by ACIN5189_RS09625.
- cis,cis-Muconate + H+ <=> mucolactone in the cytosol. muconate cycloisomerase (EC 5.5.1.1), encoded by ACIN5189_RS13740 or ACIN5189_RS09615.
- benzoate + H+ + NADPH + O2 => cis-1,2-dihydroxycyclohexa-3,5-diene-1-carboxylate + NADP+ in the cytosol. Benzoate 1,2-dioxygenase, NADP (EC 1.14.12.10), encoded by (ACIN5189_RS05905 or ACIN5189_RS08790) or (ACIN5189_RS08795 or ACIN5189_RS05910 or ACIN5189_RS09695).
- 2-Carboxy-2,5-dihydro-5-oxofuran-2-acetate + H+ => 5-Oxo-4,5-dihydrofuran-2-acetate + CO2 in the cytosol. 4-carboxymuconolactone decarboxylase (EC 4.1.1.44), encoded by ACIN5189_RS09815 or ACIN5189_RS06730 or ACIN5189_RS14100.